Transport, extracellular in Staphylococcus aureus M1016 (part 1 of 2)
Subsystem of AGORA2 Staphylococcus aureus M1016, a genome-scale metabolic model of Staphylococcus aureus M1016, version 2.01. It holds 184 reactions and 147 genes.

- 2-Oxobutanoate [extracellular space] + H+ [extracellular space] <-> 2-Oxobutanoate [cytosol] + H+ [cytosol]. 2-Oxobutanoate transport via proton symport, reversible, no gene assigned.
- Acetaldehyde [extracellular space] <-> Acetaldehyde [cytosol]. Acetaldehyde Reversible Transport, no gene assigned.
- N-acetyl-D-glucosamine [extracellular space] + Phosphoenolpyruvate [cytosol] -> N-acetyl-D-glucosamine 6-phosphate(2-) [cytosol] + Pyruvate [cytosol]. N-Acetyl-D-glucosamine transport via PEP:Pyr PTS (EC 2.7.1.69), encoded by (U57_RS16500 or U57_RS10295) and (U57_RS16500 or U57_RS10295) and U57_RS07150 and unknown gene.
- N-acetylneuraminate [extracellular space] + ATP [cytosol] + H2O [cytosol] -> N-acetylneuraminate [cytosol] + ADP [cytosol] + H+ [cytosol] + phosphate [cytosol]. N-acetylneuraminic acid uptake via ABC transporter, no gene assigned.
- (R)-Acetoin [extracellular space] <-> (R)-Acetoin [cytosol]. R acetoin diffusion, no gene assigned.
- Acetate [extracellular space] <-> Acetate [cytosol]. acetate transporter, no gene assigned.
- Adenosine [extracellular space] + H+ [extracellular space] <-> Adenosine [cytosol] + H+ [cytosol]. Adenosine Transport Cnt3, encoded by U57_RS04315.
- 2-Oxoglutarate [extracellular space] + H+ [extracellular space] <-> 2-Oxoglutarate [cytosol] + H+ [cytosol]. 2-oxoglutarate reversible transport via symport, encoded by U57_RS15140.
- L-alanyl-L-aspartate [extracellular space] + ATP [cytosol] + H2O [cytosol] -> ADP [cytosol] + L-alanyl-L-aspartate [cytosol] + H+ [cytosol] + phosphate [cytosol]. L-alanyl-L-aspartate transport via ABC system, encoded by (U57_RS06705 or U57_RS06685) or (U57_RS06715 or U57_RS06675) or (U57_RS06680 or U57_RS06700) or U57_RS14020 or (U57_RS06695 or U57_RS16360 or U57_RS06690).
- L-alanyl-L-glutamine [extracellular space] + ATP [cytosol] + H2O [cytosol] -> ADP [cytosol] + L-alanyl-L-glutamine [cytosol] + H+ [cytosol] + phosphate [cytosol]. L-alanyl-L-glutamine transport via ABC system, encoded by (U57_RS06685 or U57_RS06705) or (U57_RS06675 or U57_RS06715) or (U57_RS06680 or U57_RS06700) or U57_RS14020 or (U57_RS16360 or U57_RS06695 or U57_RS06690).
- L-alanyl-L-glutamate [extracellular space] + ATP [cytosol] + H2O [cytosol] -> ADP [cytosol] + L-alanyl-L-glutamate [cytosol] + H+ [cytosol] + phosphate [cytosol]. L-alanyl-L-glutamate transport via ABC system, encoded by (U57_RS06685 or U57_RS06705) or (U57_RS06715 or U57_RS06675) or (U57_RS06700 or U57_RS06680) or U57_RS14020 or (U57_RS06690 or U57_RS06695 or U57_RS16360).
- L-alanylglycine [extracellular space] + ATP [cytosol] + H2O [cytosol] -> ADP [cytosol] + L-alanylglycine [cytosol] + H+ [cytosol] + phosphate [cytosol]. L-alanylglycine transport via ABC system, encoded by (U57_RS06685 or U57_RS06705) or (U57_RS06675 or U57_RS06715) or (U57_RS06680 or U57_RS06700) or U57_RS14020 or (U57_RS06690 or U57_RS16360 or U57_RS06695).
- L-alanyl-L-histidine [extracellular space] + ATP [cytosol] + H2O [cytosol] -> ADP [cytosol] + L-alanyl-L-histidine [cytosol] + H+ [cytosol] + phosphate [cytosol]. L-alanyl-L-histidine transport via ABC system, encoded by (U57_RS06705 or U57_RS06685) or (U57_RS06715 or U57_RS06675) or (U57_RS06700 or U57_RS06680) or U57_RS14020 or (U57_RS06690 or U57_RS06695 or U57_RS16360).
- L-alanyl-L-leucine [extracellular space] + ATP [cytosol] + H2O [cytosol] -> ADP [cytosol] + L-alanyl-L-leucine [cytosol] + H+ [cytosol] + phosphate [cytosol]. L-alanyl-L-leucine transport via ABC system, encoded by (U57_RS06685 or U57_RS06705) or (U57_RS06715 or U57_RS06675) or (U57_RS06700 or U57_RS06680) or U57_RS14020 or (U57_RS06695 or U57_RS16360 or U57_RS06690).
- L-alanine [extracellular space] <-> L-alanine [cytosol]. Transport of Alanine via Pat4, encoded by 1158710.3.1228.peg or 1158710.3.1944.peg.
- L-alanyl-L-threonine [extracellular space] + ATP [cytosol] + H2O [cytosol] -> ADP [cytosol] + L-alanyl-L-threonine [cytosol] + H+ [cytosol] + phosphate [cytosol]. L-alanyl-L-threonine transport via ABC system, encoded by (U57_RS06685 or U57_RS06705) or (U57_RS06715 or U57_RS06675) or (U57_RS06700 or U57_RS06680) or U57_RS14020 or (U57_RS06690 or U57_RS06695 or U57_RS16360).
- L-alanine [extracellular space] + H+ [extracellular space] -> L-alanine [cytosol] + H+ [cytosol]. L-alanine transport in via proton symport, encoded by U57_RS08505.
- L-alanine [extracellular space] + Sodium [extracellular space] -> L-alanine [cytosol] + Sodium [cytosol]. Alanine-Sodium Symporter, encoded by U57_RS06800.
- Arbutin [extracellular space] + Phosphoenolpyruvate [cytosol] -> Arbutin 6-phosphate [cytosol] + Pyruvate [cytosol]. arbutin transport via PEP:Pyr PTS, encoded by unknown gene and U57_RS07150 and unknown genes.
- L-arabinose [extracellular space] + ATP [cytosol] + H2O [cytosol] -> ADP [cytosol] + L-arabinose [cytosol] + H+ [cytosol] + phosphate [cytosol]. L-arabinose transport via ABC system (EC 3.6.3.17), encoded by U57_RS16245.
- L-arginine [extracellular space] + ATP [cytosol] + H2O [cytosol] -> ADP [cytosol] + L-arginine [cytosol] + H+ [cytosol] + phosphate [cytosol]. L-arginine transport via ABC system (EC 3.6.3.21), encoded by 1158710.3.1384_30.peg.
- L-arginine [extracellular space] + Ornithine [cytosol] <-> L-arginine [cytosol] + Ornithine [extracellular space]. Y+Lat2 Utilized Transport, encoded by 1158710.3.2138.peg or 1158710.3.2283.peg or 1158710.3.698.peg.
- Arsenobetaine [extracellular space] + ATP [cytosol] + H2O [cytosol] -> ADP [cytosol] + Arsenobetaine [cytosol] + H+ [cytosol] + phosphate [cytosol]. arsenobetaine transport in via ABC system, encoded by unknown gene and U57_RS05300 and unknown gene.
- Arsenobetaine [extracellular space] + H+ [extracellular space] <-> Arsenobetaine [cytosol] + H+ [cytosol]. arsenobetaine transport in via proton symport, encoded by U57_RS08470 or U57_RS12660.
- arsenite [extracellular space] <-> arsenite [cytosol]. arsenite transport via diffusion, encoded by U57_RS10520.
- arsenate [extracellular space] <-> arsenate [cytosol]. Arsenate transport via permease, encoded by U57_RS10520.
- L-aspartate [extracellular space] + H+ [extracellular space] <-> L-aspartate [cytosol] + H+ [cytosol]. L-aspartate reversible transport via proton symport, encoded by U57_RS13610.
- ATP [cytosol] + Biotin [extracellular space] + H2O [cytosol] -> ADP [cytosol] + Biotin [cytosol] + H+ [cytosol] + phosphate [cytosol]. Biotin transport via ABC system, no gene assigned.
- Benzamide [extracellular space] + H+ [extracellular space] <-> Benzamide [cytosol] + H+ [cytosol]. Benzamide transport via proton symport, no gene assigned.
- benzoate [cytosol] -> benzoate [extracellular space]. beta-glucuronidase reaction product export Benzoate, no gene assigned.
- calcium(2+) [extracellular space] + H+ [cytosol] -> calcium(2+) [cytosol] + H+ [extracellular space]. Calcium transport via proton antiport, irreversible, no gene assigned.
- ATP [cytosol] + Cadmium [cytosol] + H2O [cytosol] -> ADP [cytosol] + Cadmium [extracellular space] + H+ [cytosol] + phosphate [cytosol]. cadmium transport out via ABC system (EC 3.6.3.3, 3.6.3.46), encoded by U57_RS14460.
- ATP [cytosol] + L-cysteinylglycine [extracellular space] + H2O [cytosol] -> ADP [cytosol] + L-cysteinylglycine [cytosol] + H+ [cytosol] + phosphate [cytosol]. L-cysteinylglycine transport via ABC system, encoded by (U57_RS06685 or U57_RS06705) or (U57_RS06675 or U57_RS06715) or (U57_RS06680 or U57_RS06700) or U57_RS14020 or (U57_RS06690 or U57_RS16360 or U57_RS06695).
- ATP [cytosol] + Choline [extracellular space] + H2O [cytosol] -> ADP [cytosol] + Choline [cytosol] + H+ [cytosol] + phosphate [cytosol]. choline transport via ABC system, encoded by (U57_RS13925 and U57_RS13920 and U57_RS13915 and U57_RS13930) or U57_RS05305.
- Choline [extracellular space] + H+ [extracellular space] <-> Choline [cytosol] + H+ [cytosol]. choline transport via proton symport, reversible, encoded by U57_RS14745.
- ATP [cytosol] + Choline sulfate [extracellular space] + H2O [cytosol] -> ADP [cytosol] + Choline sulfate [cytosol] + H+ [cytosol] + phosphate [cytosol]. Choline ABC transport, encoded by U57_RS13930 and U57_RS13915 and U57_RS13920 and U57_RS13925.
- CO2 [extracellular space] <-> CO2 [cytosol]. CO2 Transporter via Diffusion, no gene assigned.
- Co2+ [cytosol] <-> Co2+ [extracellular space]. cobalt transport in/out via permease (no H+), encoded by U57_RS13430 or U57_RS13580.
- ATP [cytosol] + L-Carnitine [extracellular space] + H2O [cytosol] -> ADP [cytosol] + L-Carnitine [cytosol] + H+ [cytosol] + phosphate [cytosol]. L-carnitine transport via ABC system, encoded by U57_RS13930 and U57_RS13915 and U57_RS13925 and U57_RS13920.
- ATP [cytosol] + crotonobetaine [extracellular space] + H2O [cytosol] -> ADP [cytosol] + crotonobetaine [cytosol] + H+ [cytosol] + phosphate [cytosol]. Crotono-betaine ABC transport, encoded by U57_RS05300 and unknown genes.
- ATP [cytosol] + L-cysteine [extracellular space] + H2O [cytosol] -> ADP [cytosol] + L-cysteine [cytosol] + H+ [cytosol] + phosphate [cytosol]. L-cysteine transport via ABC system (EC 3.6.3.21), encoded by U57_RS13760.
- Cytidine [extracellular space] + H+ [extracellular space] -> Cytidine [cytosol] + H+ [cytosol]. cytidine transport in via proton symport, encoded by U57_RS04315.
- Cytidine [extracellular space] + Sodium [extracellular space] -> Cytidine [cytosol] + Sodium [cytosol]. Cytidine Transport in via Sodium Symport, encoded by U57_RS16735.
- Diacetyl [cytosol] + H+ [extracellular space] -> Diacetyl [extracellular space] + H+ [cytosol]. diacetyl transport out via proton antiport, no gene assigned.
- 2-deoxyadenosine [extracellular space] + H+ [extracellular space] <-> 2-deoxyadenosine [cytosol] + H+ [cytosol]. deoxyadenosine transport in via proton symport reversible, encoded by U57_RS04315 and unknown gene.
- D-alanine [extracellular space] + H+ [extracellular space] <-> D-alanine [cytosol] + H+ [cytosol]. D-Alanine Transport via Proton Symport, encoded by (U57_RS10150 or U57_RS13880) or U57_RS08505 or (unknown gene and (U57_RS10150 or U57_RS13880)).
- Deoxycytidine [extracellular space] + H+ [extracellular space] <-> Deoxycytidine [cytosol] + H+ [cytosol]. deoxycytidine transport in via proton symport reversible, encoded by U57_RS04315.
- ATP [cytosol] + Gemcitabine [extracellular space] + H2O [cytosol] -> ADP [cytosol] + Gemcitabine [cytosol] + H+ [cytosol] + phosphate [cytosol]. Gemcitabine (2,2-difluorodeoxycytidine) Purine nucleoside ABC transporter, no gene assigned.
- 2,2-Difluorodeoxyuridine [cytosol] -> 2,2-Difluorodeoxyuridine [extracellular space]. 2,2-Difluorodeoxyuridine export, no gene assigned.
- Deoxyguanosine [extracellular space] + H+ [extracellular space] -> Deoxyguanosine [cytosol] + H+ [cytosol]. deoxyguanosine transport in via proton symport, encoded by U57_RS04315.
- Deoxyinosine [extracellular space] + H+ [extracellular space] -> Deoxyinosine [cytosol] + H+ [cytosol]. deoxyinosine transport in via proton symport, encoded by U57_RS04315.
- ATP [cytosol] + 2-deoxy-D-ribose [extracellular space] + H2O [cytosol] -> ADP [cytosol] + 2-deoxy-D-ribose [cytosol] + H+ [cytosol] + phosphate [cytosol]. Deoxyribose transport via ABC system, encoded by unknown genes and U57_RS16520 and unknown gene.
- H+ [extracellular space] + D-serine [extracellular space] <-> H+ [cytosol] + D-serine [cytosol]. d_Serine transport via proton symport, encoded by U57_RS10150 or U57_RS13880.
- Deoxyuridine [extracellular space] + H+ [extracellular space] -> Deoxyuridine [cytosol] + H+ [cytosol]. deoxyuridine transport in via proton symport, encoded by U57_RS04315.
- H+ [extracellular space] + D-lactate [extracellular space] <-> H+ [cytosol] + D-lactate [cytosol]. D-Lactate Transport via Proton Symport, no gene assigned.
- Ethanol [extracellular space] + H+ [extracellular space] <-> Ethanol [cytosol] + H+ [cytosol]. ethanol reversible transport via proton symport, no gene assigned.
- L-Fucose 1-phosphate [extracellular space] + 2 phosphate [cytosol] <-> L-Fucose 1-phosphate [cytosol] + 2 phosphate [extracellular space]. Fucose 1-phosphate transport via phosphate antiport, encoded by U57_RS16285.
- ATP [cytosol] + Fe2+ [extracellular space] + H2O [cytosol] -> ADP [cytosol] + Fe2+ [cytosol] + H+ [cytosol] + phosphate [cytosol]. iron (II) transport via ABC system, encoded by U57_RS14590 or U57_RS14425.
- ATP [cytosol] + Fe3+ [extracellular space] + H2O [cytosol] -> ADP [cytosol] + Fe3+ [cytosol] + H+ [cytosol] + phosphate [cytosol]. iron (III) transport via ABC system (EC 3.6.3.30), no gene assigned.
- Fe3+ [extracellular space] -> Fe3+ [cytosol]. iron III transport, encoded by U57_RS16880 and U57_RS16885.
- ATP [cytosol] + Ferrichrome [extracellular space] + H2O [cytosol] -> ADP [cytosol] + Ferrichrome [cytosol] + H+ [cytosol] + phosphate [cytosol]. Ferrichrome transport via ABC module, encoded by ((U57_RS05360 or U57_RS05355) and U57_RS05365 and U57_RS05370) or unknown genes and U57_RS04940) or (U57_RS12610 and U57_RS12615) or (U57_RS12620 or U57_RS06920 or U57_RS15760).
- ATP [cytosol] + 2 Citrate [extracellular space] + Fe3+ [extracellular space] + H2O [cytosol] -> ADP [cytosol] + 2 Citrate [cytosol] + Fe3+ [cytosol] + H+ [cytosol] + phosphate [cytosol]. iron (III) dicitrate transport via ABC system, encoded by U57_RS04755.
- ATP [cytosol] + Folate [cytosol] + H2O [cytosol] -> ADP [cytosol] + Folate [extracellular space] + H+ [cytosol] + phosphate [cytosol]. Folate Transport by ABCa11, encoded by 1158710.3.1728_27.peg.
- Formate [extracellular space] + H+ [extracellular space] <-> Formate [cytosol] + H+ [cytosol]. formate transport in via proton symport, encoded by U57_RS16695 or U57_RS13705.
- D-Fructose [extracellular space] + Phosphoenolpyruvate [cytosol] -> D-Fructose 1-phosphate [cytosol] + Pyruvate [cytosol]. D-fructose transport via PEP:Pyr PTS, encoded by U57_RS05195 and unknown gene and U57_RS05195 and U57_RS07150 and U57_RS05195.
- D-Glucose 6-phosphate [extracellular space] + 2 phosphate [cytosol] -> D-Glucose 6-phosphate [cytosol] + 2 phosphate [extracellular space]. Glucose-6-phosphate transport via phosphate antiport, encoded by U57_RS16285.
- galactitol [extracellular space] + Phosphoenolpyruvate [cytosol] -> Galactitol 1-phosphate [cytosol] + Pyruvate [cytosol]. Galactitol transport via PEP:Pyr PTS, encoded by U57_RS16405 and U57_RS16400 and unknown gene and U57_RS16410 and U57_RS07150.
- ATP [cytosol] + D-Galactose [extracellular space] + H2O [cytosol] -> ADP [cytosol] + D-Galactose [cytosol] + H+ [cytosol] + phosphate [cytosol]. D-galactose transport via ABC system (EC 3.6.3.17), no gene assigned.
- D-Glucosamine [extracellular space] + Phosphoenolpyruvate [cytosol] -> D-Glucosamine 6-phosphate [cytosol] + Pyruvate [cytosol]. D-glucosamine transport via PEP:Pyr PTS, encoded by U57_RS07150 and unknown gene.
- ATP [cytosol] + gamma-butyrobetaine [extracellular space] + H2O [cytosol] -> ADP [cytosol] + gamma-butyrobetaine [cytosol] + H+ [cytosol] + phosphate [cytosol]. gbbtn[c] ABC transport, encoded by unknown genes and U57_RS05300.
- D-gluconate [extracellular space] + H+ [extracellular space] <-> D-gluconate [cytosol] + H+ [cytosol]. D-gluconate transport via proton symport, reversible, encoded by U57_RS14195.
- ATP [cytosol] + D-glucose [extracellular space] + H2O [cytosol] -> ADP [cytosol] + D-glucose [cytosol] + H+ [cytosol] + phosphate [cytosol]. D-glucose transport via ABC system (EC 3.6.3.17), encoded by U57_RS16245.
- D-glucose [extracellular space] + Phosphoenolpyruvate [cytosol] -> D-Glucose 6-phosphate [cytosol] + Pyruvate [cytosol]. D-glucose transport via PEP:Pyr PTS, encoded by ((U57_RS16125 or U57_RS14365) and (U57_RS14365 or U57_RS16125 or U57_RS08825) and (U57_RS16125 or U57_RS14365)) or ((U57_RS16125 or U57_RS14365 or U57_RS08825) and U57_RS07150 and (U57_RS16125 or U57_RS14365) and (U57_RS16125 or U57_RS14365) and unknown gene) or (U57_RS16385 and U57_RS16385).
- ATP [cytosol] + L-glutamine [extracellular space] + H2O [cytosol] -> ADP [cytosol] + L-glutamine [cytosol] + H+ [cytosol] + phosphate [cytosol]. L-glutamine transport via ABC system (EC 3.6.3.21), encoded by 1158710.3.1383_24.peg.
- ATP [cytosol] + L-glutamate [extracellular space] + H2O [cytosol] -> ADP [cytosol] + L-glutamate [cytosol] + H+ [cytosol] + phosphate [cytosol]. L-glutamate transport via ABC system (EC 3.6.3.21), encoded by U57_RS10970.
- L-glutamate [extracellular space] + H+ [extracellular space] <-> L-glutamate [cytosol] + H+ [cytosol]. L-glutamate transport via proton symport, reversible, encoded by U57_RS13610.
- ATP [cytosol] + Glycyl-L-asparagine [extracellular space] + H2O [cytosol] -> ADP [cytosol] + Glycyl-L-asparagine [cytosol] + H+ [cytosol] + phosphate [cytosol]. Glycyl-L-asparagine transport via ABC system, encoded by (U57_RS06685 or U57_RS06705) or (U57_RS06675 or U57_RS06715) or (U57_RS06700 or U57_RS06680) or U57_RS14020 or (U57_RS06690 or U57_RS06695 or U57_RS16360).
- ATP [cytosol] + Glycyl-L-aspartate [extracellular space] + H2O [cytosol] -> ADP [cytosol] + Glycyl-L-aspartate [cytosol] + H+ [cytosol] + phosphate [cytosol]. Glycyl-L-aspartate transport via ABC system, encoded by (U57_RS06685 or U57_RS06705) or (U57_RS06675 or U57_RS06715) or (U57_RS06700 or U57_RS06680) or U57_RS14020 or (U57_RS06690 or U57_RS16360 or U57_RS06695).
- ATP [cytosol] + glycine betaine [extracellular space] + H2O [cytosol] -> ADP [cytosol] + glycine betaine [cytosol] + H+ [cytosol] + phosphate [cytosol]. Glycine betaine transport via ABC system, encoded by unknown genes and U57_RS05300) or U57_RS05300.
- glycine betaine [extracellular space] + H+ [extracellular space] <-> glycine betaine [cytosol] + H+ [cytosol]. Glycine betaine transport via proton symport, reversible, encoded by U57_RS12660 or U57_RS08470.
- Glycerol 3-phosphate [extracellular space] + H+ [extracellular space] -> Glycerol 3-phosphate [cytosol] + H+ [cytosol]. glycerol-3-phosphate transport in via proton symport irreversible, encoded by U57_RS16850.
- ATP [cytosol] + Gly-Cys [extracellular space] + H2O [cytosol] -> ADP [cytosol] + Gly-Cys [cytosol] + H+ [cytosol] + phosphate [cytosol]. Gly-Cys ABC transporter, encoded by (U57_RS06685 or U57_RS06705) or (U57_RS06715 or U57_RS06675) or (U57_RS06700 or U57_RS06680) or U57_RS14020 or (U57_RS06690 or U57_RS06695 or U57_RS16360).
- Glycerol [cytosol] <-> Glycerol [extracellular space]. Glycerol Transport via Channel, encoded by U57_RS08215.
- ATP [cytosol] + Glycyl-L-glutamine [extracellular space] + H2O [cytosol] -> ADP [cytosol] + Glycyl-L-glutamine [cytosol] + H+ [cytosol] + phosphate [cytosol]. Glycyl-L-glutamine transport via ABC system, encoded by (U57_RS06705 or U57_RS06685) or (U57_RS06675 or U57_RS06715) or (U57_RS06680 or U57_RS06700) or U57_RS14020 or (U57_RS06695 or U57_RS16360 or U57_RS06690).
- ATP [cytosol] + Glycyl-L-glutamate [extracellular space] + H2O [cytosol] -> ADP [cytosol] + Glycyl-L-glutamate [cytosol] + H+ [cytosol] + phosphate [cytosol]. Glycyl-L-glutamate transport via ABC system, encoded by (U57_RS06685 or U57_RS06705) or (U57_RS06715 or U57_RS06675) or (U57_RS06680 or U57_RS06700) or U57_RS14020 or (U57_RS06695 or U57_RS16360 or U57_RS06690).
- Glycylleucine [extracellular space] + H+ [extracellular space] -> Glycylleucine [cytosol] + H+ [cytosol]. Transport of Glycylleucine by the Apical Pept1 Amino Acid Transporters, encoded by (U57_RS06685 or U57_RS06705) or (U57_RS06675 or U57_RS06715) or (U57_RS06700 or U57_RS06680) or U57_RS14020 or (U57_RS16360 or U57_RS06695 or U57_RS06690).
- ATP [cytosol] + Glycyl-L-methionine [extracellular space] + H2O [cytosol] -> ADP [cytosol] + Glycyl-L-methionine [cytosol] + H+ [cytosol] + phosphate [cytosol]. Glycyl-L-methionine transport via ABC system, encoded by (U57_RS06685 or U57_RS06705) or (U57_RS06715 or U57_RS06675) or (U57_RS06680 or U57_RS06700) or U57_RS14020 or (U57_RS06690 or U57_RS06695 or U57_RS16360).